Pathway: Glycine, serine and threonine metabolism - Haemophilus influenzae 86-028NP (nontypeable)
KEGG pathway hit00260
Organism: Haemophilus influenzae 86-028NP (nontypeable) (Prokaryotes > Bacteria > other Gammaproteobacteria > Haemophilus)
Genes are placed on KEGG's reference pathway by orthology. The organism may not use every step.
Class: Metabolism > Amino acid metabolism

Serine is derived from 3-phospho-D-glycerate, an intermediate of glycolysis, and glycine is derived from serine. Threonine is an essential amino acid, which animals cannot synthesize. In bacteria and plants, threonine is derived from aspartate.

## Threonine biosynthesis, aspartate => homoserine => threonine (module M00018, complete in this genome)
1. L-Aspartate => 4-Phospho-L-aspartate. ATP + L-Aspartate <=> ADP + 4-Phospho-L-aspartate (R00480, EC 2.7.2.4). Catalysed by bifunctional aspartokinase / homoserine dehydrogenase 1: thrA (NTHI0167).
2. 4-Phospho-L-aspartate => L-Aspartate 4-semialdehyde. L-Aspartate 4-semialdehyde + Orthophosphate + NADP+ <=> 4-Phospho-L-aspartate + NADPH + H+ (R02291, EC 1.2.1.11). Catalysed by aspartate-semialdehyde dehydrogenase: asd (NTHI0765).
3. L-Aspartate 4-semialdehyde <=> L-Homoserine. L-Homoserine + NAD+ <=> L-Aspartate 4-semialdehyde + NADH + H+ (R01773, EC 1.1.1.3). Catalysed by bifunctional aspartokinase / homoserine dehydrogenase 1: thrA. Alternatively: L-Homoserine + NADP+ <=> L-Aspartate 4-semialdehyde + NADPH + H+ (R01775, EC 1.1.1.3). Catalysed by bifunctional aspartokinase / homoserine dehydrogenase 1: thrA.
4. L-Homoserine => O-Phospho-L-homoserine. ATP + L-Homoserine <=> ADP + O-Phospho-L-homoserine (R01771, EC 2.7.1.39). Catalysed by homoserine kinase: thrB (NTHI0166).
5. O-Phospho-L-homoserine => L-Threonine. O-Phospho-L-homoserine + H2O <=> L-Threonine + Orthophosphate (R01466, EC 4.2.3.1). Catalysed by threonine synthase: thrC (NTHI0165).

## Serine biosynthesis, glycerate-3P => serine (module M00020, complete in this genome)
1. 3-Phospho-D-glycerate <=> 3-Phosphonooxypyruvate. 3-Phospho-D-glycerate + NAD+ <=> 3-Phosphonooxypyruvate + NADH + H+ (R01513, EC 1.1.1.95). Catalysed by D-3-phosphoglycerate dehydrogenase / 2-oxoglutarate reductase: serA (NTHI0596).
2. 3-Phosphonooxypyruvate <=> O-Phospho-L-serine. O-Phospho-L-serine + 2-Oxoglutarate <=> 3-Phosphonooxypyruvate + L-Glutamate (R04173, EC 2.6.1.52). Catalysed by phosphoserine aminotransferase: serC (NTHI1335).
3. O-Phospho-L-serine => L-Serine. O-Phospho-L-serine + H2O <=> L-Serine + Orthophosphate (R00582, EC 3.1.3.3). Catalysed by phosphoserine phosphatase: serB (NTHI1192).

## Further reactions
* L-Aspartate 4-semialdehyde => L-2,4-Diaminobutanoate. L-Glutamate + L-Aspartate 4-semialdehyde <=> 2-Oxoglutarate + L-2,4-Diaminobutanoate (R06977, EC 2.6.1.76). Catalysed by diaminobutyrate-2-oxoglutarate transaminase: dat (NTHI1122).
* Glycine <=> L-Serine. 5,10-Methylenetetrahydrofolate + Glycine + H2O <=> Tetrahydrofolate + L-Serine (R00945, EC 2.1.2.1). Catalysed by glycine hydroxymethyltransferase: glyA (NTHI1054).
* L-Serine => Pyruvate. L-Serine <=> Pyruvate + Ammonia (R00220, EC 4.3.1.17, 4.3.1.19). Catalysed by L-serine dehydratase: sdaA (NTHI0397); threonine dehydratase: thd1 (NTHI0896).
* Dihydrolipoylprotein => Lipoylprotein. Dihydrolipoylprotein + NAD+ <=> Lipoylprotein + NADH + H+ (R03815, EC 1.8.1.4). Catalysed by dihydrolipoyl dehydrogenase: lpdA (NTHI1935).
* L-2,4-Diaminobutanoate => 1,3-Diaminopropane. L-2,4-Diaminobutanoate <=> 1,3-Diaminopropane + CO2 (R07650, EC 4.1.1.86). Catalysed by L-2,4-diaminobutyrate decarboxylase: ddc (NTHI1119).
* L-Allothreonine => L-2-Amino-3-oxobutanoic acid. L-Allothreonine + NADP+ <=> L-2-Amino-3-oxobutanoic acid + NADPH + H+ (R10851, EC 1.1.1.381). Catalysed by 3-hydroxy acid dehydrogenase / malonic semialdehyde reductase: NTHI1703.
* L-Threonine => 2-Oxobutanoate. L-Threonine <=> 2-Oxobutanoate + Ammonia (R00996, EC 4.3.1.19). Catalysed by threonine dehydratase: thd1.
* L-Serine => Phosphatidylserine. CDP-diacylglycerol + L-Serine <=> CMP + Phosphatidylserine (R01800, EC 2.7.8.8). Catalysed by CDP-diacylglycerol---serine O-phosphatidyltransferase: pssA (NTHI0549).
* L-Serine => L-Tryptophan. L-Serine + Indoleglycerol phosphate <=> L-Tryptophan + D-Glyceraldehyde 3-phosphate + H2O (R02722, EC 4.2.1.20). Catalysed by tryptophan synthase alpha chain: trpA (NTHI1701); tryptophan synthase beta chain: trpB (NTHI1702).
* D-Glycerate <=> Hydroxypyruvate. D-Glycerate + NAD+ <=> Hydroxypyruvate + NADH + H+ (R01388, EC 1.1.1.29). Catalysed by glycerate dehydrogenase: NTHI1577.
* D-Glycerate => 2-Phospho-D-glycerate. D-Glycerate + ATP <=> 2-Phospho-D-glycerate + ADP (R08572, EC 2.7.1.165). Catalysed by glycerate 2-kinase: grk (NTHI0169).
* 2-Phospho-D-glycerate <=> 3-Phospho-D-glycerate (R01518, EC 5.4.2.11). Catalysed by 2,3-bisphosphoglycerate-dependent phosphoglycerate mutase: gpmA (NTHI0916).

## Modules complete in this genome
* Serine biosynthesis, glycerate-3P => serine (M00020)
* Threonine biosynthesis, aspartate => homoserine => threonine (M00018)
